One subsystem of KBase model GCF_001514455.1, a genome-scale metabolic model of Serratia fonticola: 12 reactions and 11 genes.
The model file names no subsystems; reactions are grouped by the subsystem or pathway that their identifiers have in BiGG, VMH, KEGG or MetaCyc, so a group may be only a fragment of its pathway.

reaction | equation | compartment | EC | gene rule | PMID
pyridoxine 5'-phosphate synthase | 1-deoxy-D-xylulose5-phosphate + 3-Amino-2-oxopropyl phosphate => 2 H2O + Phosphate + H+ + Pyridoxine phosphate | cytosol | 2.6.99.2 | AV650_RS23725 | -
ATP:pyridoxine 5'-phosphotransferase | ATP + Pyridoxol <=> ADP + H+ + Pyridoxine phosphate | cytosol | 2.7.1.-, 2.7.1.35 | AV650_RS17215 | -
Pyridoxine 5-phosphate:oxygen oxidoreductase (deaminating) | O2 + Pyridoxine phosphate => Pyridoxal phosphate + H2O2 | cytosol | 1.4.3.5 | AV650_RS16090 | -
ATP:pyridoxal 5'-phosphotransferase | ATP + Pyridoxal <=> ADP + Pyridoxal phosphate + H+ | cytosol | 2.7.1.35 | AV650_RS17215 | -
D-erythrose 4-phosphate:NAD+ oxidoreductase | H2O + NAD + D-Erythrose4-phosphate => NADH + 2 H+ + 4-Phosphoerythronate | cytosol | 1.2.1.72 | (AV650_RS20045 and AV650_RS18190) or AV650_RS25170 | -
4-phospho-D-erythronate:NAD+ 2-oxidoreductase | NAD + 4-Phosphoerythronate <=> NADH + H+ + 2-Oxo-3-hydroxy-4-phosphobutanoate | cytosol | 1.1.1.290 | AV650_RS21705 | -
O-Phospho-4-hydroxy-L-threonine:2-oxoglutarate aminotransferase | 2-Oxoglutarate + 4-(Phosphonooxy)-threonine <=> L-Glutamate + 2-Oxo-3-hydroxy-4-phosphobutanoate | cytosol | 2.6.1.52 | AV650_RS13255 | -
NAD-dependent threonine 4-phosphate dehydrogenase | NAD + 4-(Phosphonooxy)-threonine <=> NADH + H+ + 2-Amino-3-oxo-4-phosphonooxybutyrate | cytosol | 1.1.1.262 | AV650_RS07435 and AV650_RS25530 | -
O-Phospho-4-hydroxy-L-threonine phospho-lyase (adding water) | H2O + 4-(Phosphonooxy)-threonine => Phosphate + 4-Hydroxy-L-threonine | cytosol | 4.2.3.1 | AV650_RS07280 | -
ATP:pyridoxal 5'-phosphotransferase | ATP + PM <=> ADP + H+ + Pyridoxamine phosphate | cytosol | 2.7.1.35 | AV650_RS17215 | -
Pyridoxamine-5'-phosphate:oxygen oxidoreductase (deaminating) | H2O + O2 + Pyridoxamine phosphate => NH3 + Pyridoxal phosphate + H2O2 | cytosol | 1.4.3.5 | AV650_RS16090 | -
Pyridoxal 5-phosphate synthase | L-Glutamine + Glyceraldehyde3-phosphate + D-Ribulose5-phosphate => 3 H2O + Phosphate + Pyridoxal phosphate + L-Glutamate + H+ | cytosol | - | - | -

Genes: AV650_RS23725, AV650_RS20045, AV650_RS18190, AV650_RS25170, AV650_RS16090, AV650_RS07435, AV650_RS25530, AV650_RS21705, AV650_RS17215, AV650_RS07280, AV650_RS13255

Subsystem: Vitamin B6 metabolism